# Cardiolipin Biosynthesis CL(22:5(4Z,7Z,10Z,13Z,16Z)/18:0/16:0/18:4(6Z,9Z,12Z,15Z)) (SMP0695331)

Organism: Rattus norvegicus
Category: Metabolite Pathway / Metabolic
Propagated by homology from SMP023889

## Summary
Cardiolipin (CL) is an important component of the inner mitochondrial membrane where it constitutes about 20% of the total lipid composition. It is essential for the optimal function of numerous enzymes that are involved in mitochondrial energy metabolism (Wikipedia). Cardiolipin biosynthesis occurs mainly in the mitochondria, but there also exists an alternative synthesis route for CDP-diacylglycerol that takes place in the endoplasmic reticulum. This second route may supplement this pathway. All membrane-localized enzymes are coloured dark green in the image. First, dihydroxyacetone phosphate (or glycerone phosphate) from glycolysis is used by the cytosolic enzyme glycerol-3-phosphate dehydrogenase [NAD(+)] to synthesize sn-glycerol 3-phosphate. Second, the mitochondrial outer membrane enzyme glycerol-3-phosphate acyltransferase esterifies an acyl-group to the sn-1 position of sn-glycerol 3-phosphate to form 1-acyl-sn-glycerol 3-phosphate (lysophosphatidic acid or LPA). Third, the enzyme 1-acyl-sn-glycerol-3-phosphate acyltransferase converts LPA into phosphatidic acid (PA or 1,2-diacyl-sn-glycerol 3-phosphate) by esterifying an acyl-group to the sn-2 position of the glycerol backbone. PA is then transferred to the inner mitochondrial membrane to continue cardiolipin synthesis. Fourth, magnesium-dependent phosphatidate cytidylyltransferase catalyzes the conversion of PA into CDP-diacylglycerol. Fifth, CDP-diacylglycerol--glycerol-3-phosphate 3-phosphatidyltransferase synthesizes phosphatidylglycerophosphate (PGP). Sixth, phosphatidylglycerophosphatase and protein-tyrosine phosphatase dephosphorylates PGP to form phosphatidylglycerol (PG). Last, cardiolipin synthase catalyzes the synthesis of cardiolipin by transferring a phosphatidyl group from a second CDP-diacylglycerol to PG. It requires a divalent metal cation cofactor.

## References
PMID 15057822, PMID 22673903, PMID 15489334, PMID 15632090